Vitamin B6 metabolism in Escherichia coli NCCP15658
Subsystem of AGORA2 Escherichia coli NCCP15658, a genome-scale metabolic model of Escherichia coli NCCP15658, version 2.01. It holds 15 reactions and 22 genes.

- D-Erythrose 4-phosphate + Water + Nicotinamide adenine dinucleotide <=> 4-Phospho-D-erythronate + 2 proton + Nicotinamide adenine dinucleotide - reduced in the cytosol. Erythrose 4-phosphate dehydrogenase (EC 1.2.1.72), encoded by (WAI_RS0109105 or WAI_RS0111400) or (WAI_RS0118640 or WP_000218480.1). MetaNetX MNXR1822.
- 4-Phospho-D-erythronate + Nicotinamide adenine dinucleotide <=> proton + Nicotinamide adenine dinucleotide - reduced + 2-Oxo-3-hydroxy-4-phosphobutanoate in the cytosol. Erythronate 4-phosphate (4per) dehydrogenase (EC 1.1.1.290), encoded by 1169862.3.3138_3.peg. MetaNetX MNXR4160.
- L-glutamate + 2-Oxo-3-hydroxy-4-phosphobutanoate <=> 2-Oxoglutarate + O-Phospho-4-hydroxy-L-threonine in the cytosol. O-Phospho-4-hydroxy-L-threonine:2-oxoglutarate aminotransferase (EC 2.6.1.52), encoded by 1169862.3.1021.peg. MetaNetX MNXR32039.
- Water + O-Phospho-4-hydroxy-L-threonine => 4-Hydroxy-L-threonine + hydrogenphosphate in the cytosol. 4-Hydroxy-L-threonine synthase (EC 4.2.3.1), encoded by WP_000781063.1 or WAI_RS0100025. MetaNetX MNXR239.
- Nicotinamide adenine dinucleotide + O-Phospho-4-hydroxy-L-threonine <=> 2-Amino-3-oxo-4-phosphonooxybutyrate + proton + Nicotinamide adenine dinucleotide - reduced in the cytosol. NAD-dependent threonine 4-phosphate dehydrogenase (EC 1.1.1.262), encoded by 1169862.3.56_6.peg. MetaNetX MNXR85368.
- 2-Amino-3-oxo-4-phosphonooxybutyrate + proton => 3-Amino-2-oxopropyl phosphate + Carbon dioxide in the cytosol. 4-hydroxythreonine-4-phosphate dehydrogenase (EC 1.1.1.262), encoded by WP_000241259.1 or WAI_RS0100275. MetaNetX MNXR85587.
- 3-Amino-2-oxopropyl phosphate + 1-deoxy-D-xylulose 5-phosphate => 2 Water + proton + Pyridoxine 5-phosphate + hydrogenphosphate in the cytosol. pyridoxine 5-phosphate synthase (EC 2.6.99.2), encoded by 1169862.3.3386.peg. MetaNetX MNXR8716.
- O2 + Pyridoxine 5-phosphate => Hydrogen peroxide + Pyridoxal 5-phosphate in the cytosol. Pyridoxine 5-Phosphate Oxidase (EC 1.4.3.5), encoded by 1169862.3.2167.peg. MetaNetX MNXR4138.
- Water + Pyridoxal 5-phosphate => hydrogenphosphate + Pyridoxal in the cytosol. Pyridoxal 5-Phosphate Phosphatase (EC 3.1.3.74), encoded by 1169862.3.821_16.peg. Rhea 20536; KEGG R00173; MetaNetX MNXR103368.
- ATP + Pyridoxal => ADP + proton + Pyridoxal 5-phosphate in the cytosol. Pyridoxal Kinase (EC 2.7.1.35), encoded by 1169862.3.2165_11.peg or 1169862.3.3240_11.peg. Rhea 10227; KEGG R00174; MetaNetX MNXR103361.
- Nicotinamide adenine dinucleotide + Pyridoxine 5-phosphate => proton + Nicotinamide adenine dinucleotide - reduced + Pyridoxal 5-phosphate in the cytosol. pyridoxine 5-phosphate oxidase (anaerboic (EC 1.4.3.5), no gene assigned.
- Nicotinamide adenine dinucleotide + O-Phospho-4-hydroxy-L-threonine <=> 3-Amino-2-oxopropyl phosphate + Carbon dioxide + Nicotinamide adenine dinucleotide - reduced in the cytosol. 4-(phosphonooxy)threonine:NAD oxidoreductase, encoded by WP_000241259.1 or WAI_RS0100275.
- ATP + Pyridoxamine => ADP + proton + Pyridoxamine 5-phosphate in the cytosol. Pyridoxamine Kinase (EC 2.7.1.35), encoded by (WAI_RS0110665 or WAI_RS0115995 or WP_001302086.1) or (WP_000241671.1 or WAI_RS0100020). Rhea 25107; KEGG R02493; MetaNetX MNXR103357.
- Water + O2 + Pyridoxamine 5-phosphate => Hydrogen peroxide + Ammonium + Pyridoxal 5-phosphate in the cytosol. Pyridoxamine 5-Phosphate Oxidase (EC 1.4.3.5), encoded by WAI_RS0110675. MetaNetX MNXR84084.
- ATP + Pyridoxine => ADP + proton + Pyridoxine 5-phosphate in the cytosol. Pyridoxine Kinase (EC 2.7.1.35), encoded by (WAI_RS0110665 or WP_001302086.1 or WAI_RS0115995) or (WP_000241671.1 or WAI_RS0100020). Rhea 25111; KEGG R01909; MetaNetX MNXR103362.